One subsystem of 352 (emmaatlls/git_repository_emma), a genome-scale metabolic model of an organism or community that the file does not name: 244 reactions and 190 genes (part 1 of 2).
The model file names no subsystems; reactions are grouped by the subsystem or pathway that their identifiers have in BiGG, VMH, KEGG or MetaCyc, so a group may be only a fragment of its pathway.

- 1,2-Diacyl-sn-glycerol (didodecanoyl, n-C12:0) [periplasm] → 1,2-Diacyl-sn-glycerol (didodecanoyl, n-C12:0) [cytosol]. 1,2 diacylglycerol transport via flipping (periplasm to cytoplasm, n-C12:0), no gene assigned.
- 1,2-Diacyl-sn-glycerol (ditetradecanoyl, n-C14:0) [periplasm] → 1,2-Diacyl-sn-glycerol (ditetradecanoyl, n-C14:0) [cytosol]. 1,2 diacylglycerol transport via flipping (periplasm to cytoplasm, n-C14:0), no gene assigned.
- 1,2-Diacyl-sn-glycerol (ditetradec-7-enoyl, n-C14:1) [periplasm] → 1,2-Diacyl-sn-glycerol (ditetradec-7-enoyl, n-C14:1) [cytosol]. 1,2 diacylglycerol transport via flipping (periplasm to cytoplasm, n-C14:1), no gene assigned.
- 1,2-Diacyl-sn-glycerol (dihexadec-9-enoyl, n-C16:1) [periplasm] → 1,2-Diacyl-sn-glycerol (dihexadec-9-enoyl, n-C16:1) [cytosol]. 1,2 diacylglycerol transport via flipping (periplasm to cytoplasm, n-C16:1), no gene assigned.
- 1,2-Diacyl-sn-glycerol (dioctadecanoyl, n-C18:0) [periplasm] → 1,2-Diacyl-sn-glycerol (dioctadecanoyl, n-C18:0) [cytosol]. 1,2 diacylglycerol transport via flipping (periplasm to cytoplasm, n-C18:0), no gene assigned.
- 2,5-diketo-D-gluconate [periplasm] + H+ [periplasm] → 2,5-diketo-D-gluconate [cytosol] + H+ [cytosol]. 2 5 diketo D gluconate transport via proton symport  reversible  periplasm, no gene assigned.
- 2-Acyl-sn-glycero-3-phosphoethanolamine (n-C12:0) [periplasm] → 2-Acyl-sn-glycero-3-phosphoethanolamine (n-C12:0) [cytosol]. 2-Acyl-sn-glycero-3-phosphoethanolamine (n-C12:0) transporter via facilitated diffusion (periplasm), encoded by HDIOOA_02885.
- 2-Acyl-sn-glycero-3-phosphoethanolamine (n-C14:0) [periplasm] → 2-Acyl-sn-glycero-3-phosphoethanolamine (n-C14:0) [cytosol]. 2-Acyl-sn-glycero-3-phosphoethanolamine (n-C14:0) transporter via facilitated diffusion (periplasm), encoded by HDIOOA_02885.
- 2-Acyl-sn-glycero-3-phosphoethanolamine (n-C14:1) [periplasm] → 2-Acyl-sn-glycero-3-phosphoethanolamine (n-C14:1) [cytosol]. 2-Acyl-sn-glycero-3-phosphoethanolamine (n-C14:1) transporter via facilitated diffusion (periplasm), encoded by HDIOOA_02885.
- 2-Acyl-sn-glycero-3-phosphoethanolamine (n-C16:0) [periplasm] → 2-Acyl-sn-glycero-3-phosphoethanolamine (n-C16:0) [cytosol]. 2-Acyl-sn-glycero-3-phosphoethanolamine (n-C16:0) transporter via facilitated diffusion (periplasm), encoded by HDIOOA_02885 or HDIOOA_03523.
- 2-Acyl-sn-glycero-3-phosphoethanolamine (n-C16:1) [periplasm] → 2-Acyl-sn-glycero-3-phosphoethanolamine (n-C16:1) [cytosol]. 2-Acyl-sn-glycero-3-phosphoethanolamine (n-C16:1) transporter via facilitated diffusion (periplasm), encoded by HDIOOA_02885 or HDIOOA_03523.
- 2-Acyl-sn-glycero-3-phosphoethanolamine (n-C18:0) [periplasm] → 2-Acyl-sn-glycero-3-phosphoethanolamine (n-C18:0) [cytosol]. 2-Acyl-sn-glycero-3-phosphoethanolamine (n-C18:0) transporter via facilitated diffusion (periplasm), encoded by HDIOOA_02885 or HDIOOA_03523.
- 2-Acyl-sn-glycero-3-phosphoethanolamine (n-C18:1) [periplasm] → 2-Acyl-sn-glycero-3-phosphoethanolamine (n-C18:1) [cytosol]. 2-Acyl-sn-glycero-3-phosphoethanolamine (n-C18:1) transporter via facilitated diffusion (periplasm), encoded by HDIOOA_02885 or HDIOOA_03523.
- 2-Acyl-sn-glycero-3-phosphoglycerol (n-C12:0) [periplasm] → 2-Acyl-sn-glycero-3-phosphoglycerol (n-C12:0) [cytosol]. 2-Acyl-sn-glycero-3-phosphoglycerol (n-C12:0) transporter via facilitated diffusion (periplasm), encoded by HDIOOA_02885.
- 2-Acyl-sn-glycero-3-phosphoglycerol (n-C14:0) [periplasm] → 2-Acyl-sn-glycero-3-phosphoglycerol (n-C14:0) [cytosol]. 2-Acyl-sn-glycero-3-phosphoglycerol (n-C14:0) transporter via facilitated diffusion (periplasm), encoded by HDIOOA_02885.
- 2-Acyl-sn-glycero-3-phosphoglycerol (n-C14:1) [periplasm] → 2-Acyl-sn-glycero-3-phosphoglycerol (n-C14:1) [cytosol]. 2-Acyl-sn-glycero-3-phosphoglycerol (n-C14:1) transporter via facilitated diffusion (periplasm), encoded by HDIOOA_02885.
- 2-Acyl-sn-glycero-3-phosphoglycerol (n-C16:0) [periplasm] → 2-Acyl-sn-glycero-3-phosphoglycerol (n-C16:0) [cytosol]. 2-Acyl-sn-glycero-3-phosphoglycerol (n-C16:0) transporter via facilitated diffusion (periplasm), encoded by HDIOOA_02885 or HDIOOA_03523.
- 2-Acyl-sn-glycero-3-phosphoglycerol (n-C16:1) [periplasm] → 2-Acyl-sn-glycero-3-phosphoglycerol (n-C16:1) [cytosol]. 2-Acyl-sn-glycero-3-phosphoglycerol (n-C16:1) transporter via facilitated diffusion (periplasm), encoded by HDIOOA_02885 or HDIOOA_03523.
- 2-Acyl-sn-glycero-3-phosphoglycerol (n-C18:0) [periplasm] → 2-Acyl-sn-glycero-3-phosphoglycerol (n-C18:0) [cytosol]. 2-Acyl-sn-glycero-3-phosphoglycerol (n-C18:0) transporter via facilitated diffusion (periplasm), encoded by HDIOOA_02885 or HDIOOA_03523.
- 2-Acyl-sn-glycero-3-phosphoglycerol (n-C18:1) [periplasm] → 2-Acyl-sn-glycero-3-phosphoglycerol (n-C18:1) [cytosol]. 2-Acyl-sn-glycero-3-phosphoglycerol (n-C18:1) transporter via facilitated diffusion (periplasm), encoded by HDIOOA_02885 or HDIOOA_03523.
- 2-Dehydro-D-gluconate [periplasm] + H+ [periplasm] → 2-Dehydro-D-gluconate [cytosol] + H+ [cytosol]. 2 ketogluconate transporter, no gene assigned.
- 3,4-Dihydroxy-trans-cinnamate [periplasm] ⇌ 3,4-Dihydroxy-trans-cinnamate [cytosol]. DHCINM transport via diffusion   periplasm, no gene assigned.
- 3-Methylbutanoic acid [periplasm] + H+ [periplasm] → 3-Methylbutanoic acid [cytosol] + H+ [cytosol]. H+/Isovalerate symport (periplasm), encoded by HDIOOA_00936.
- 3-Methylbutanoic acid [periplasm] + Sodium [periplasm] → 3-Methylbutanoic acid [cytosol] + Sodium [cytosol]. Na+/Isovalerate symport (periplasm), encoded by HDIOOA_00936.
- 3-Oxoadipate [periplasm] + H+ [periplasm] → 3-Oxoadipate [cytosol] + H+ [cytosol]. 3OXOADPt LPAREN pp RPAREN, encoded by HDIOOA_01666.
- 3,4-Dihydroxybenzoate [periplasm] + H+ [periplasm] → 3,4-Dihydroxybenzoate [cytosol] + H+ [cytosol]. 3,4DHBZ1t LPAREN pp RPAREN, encoded by HDIOOA_02389.
- 4 Oxopentanoate [periplasm] + Sodium [periplasm] → 4 Oxopentanoate [cytosol] + Sodium [cytosol]. 4 Oxopentanoate transport via Na symport, no gene assigned.
- N-Acetyl-D-glucosamine [periplasm] + Phosphoenolpyruvate [cytosol] → N-Acetyl-D-glucosamine 6-phosphate [cytosol] + Pyruvate [cytosol]. N-Acetyl-D-glucosamine transport via PEP:Pyr PTS  (periplasm), encoded by HDIOOA_02769.
- Cis-Aconitate [periplasm] + Sodium [periplasm] → Cis-Aconitate [cytosol] + Sodium [cytosol]. Citrate transport via sodium symport  periplasm, encoded by HDIOOA_01777 and HDIOOA_04794.
- Cis-Aconitate [periplasm] → Cis-Aconitate [cytosol]. Cisaconitate transport periplasm, encoded by HDIOOA_01777 and HDIOOA_04794.
- Acetate [periplasm] + H+ [periplasm] → Acetate [cytosol] + H+ [cytosol]. Acetate reversible transport via proton symport (periplasm), encoded by HDIOOA_00936.
- Acetate [periplasm] + Sodium [periplasm] → Acetate [cytosol] + Sodium [cytosol]. Na+/Acetate symport (periplasm), encoded by HDIOOA_00936.
- Acetate [periplasm] + 2 H+ [periplasm] → Acetate [cytosol] + 2 H+ [cytosol]. Acetate transport in via proton symport, encoded by HDIOOA_04181.
- 2-Aminoethylphosphonate [periplasm] + ATP [cytosol] + H2O [cytosol] → 2-Aminoethylphosphonate [cytosol] + ADP [cytosol] + H+ [cytosol] + Phosphate [cytosol]. AEP transport via ABC system periplasm, encoded by HDIOOA_03235 and HDIOOA_03236 and HDIOOA_03237.
- D-Alanyl-D-alanine [periplasm] + ATP [cytosol] + H2O [cytosol] → ADP [cytosol] + D-Alanyl-D-alanine [cytosol] + H+ [cytosol] + Phosphate [cytosol]. D-alanyl-D-alanine (DalaDala) transport via ABC system (periplasm), encoded by (HDIOOA_01312 and HDIOOA_01445 and HDIOOA_03348) or (HDIOOA_00053 and HDIOOA_00054 and HDIOOA_00055 and HDIOOA_00056) or (HDIOOA_00054 and HDIOOA_00055 and HDIOOA_00056 and HDIOOA_00057) or (HDIOOA_01312 and HDIOOA_01445 and HDIOOA_03348 and HDIOOA_03349) or (HDIOOA_00053 and HDIOOA_00054 and HDIOOA_00055 and HDIOOA_00056 and HDIOOA_00057).
- L-Alanine [periplasm] + ATP [cytosol] + H2O [cytosol] → ADP [cytosol] + L-Alanine [cytosol] + H+ [cytosol] + Phosphate [cytosol]. L-alanine transport via ABC system (periplasm), encoded by (HDIOOA_04661 and HDIOOA_04662 and HDIOOA_04714) or (HDIOOA_01711 and HDIOOA_03870 and HDIOOA_04660 and HDIOOA_04662) or (HDIOOA_00638 and HDIOOA_01710 and HDIOOA_01711 and HDIOOA_01712 and HDIOOA_01713) or (HDIOOA_01711 and HDIOOA_02959 and HDIOOA_03870 and HDIOOA_04660 and HDIOOA_04662) or (HDIOOA_01711 and HDIOOA_03597 and HDIOOA_03870 and HDIOOA_04660 and HDIOOA_04662) or (HDIOOA_01711 and HDIOOA_03597 and HDIOOA_04658 and HDIOOA_04660 and HDIOOA_04662).
- Ampicillin [periplasm] → Ampicillin [cytosol]. Ampicilin transport  periplasm, no gene assigned.
- Arsenate [periplasm] + H+ [periplasm] → Arsenate [cytosol] + H+ [cytosol]. Arsenate reversible transport via symport (periplasm), encoded by HDIOOA_04465.
- L-Aspartate [periplasm] + ATP [cytosol] + H2O [cytosol] → ADP [cytosol] + L-Aspartate [cytosol] + H+ [cytosol] + Phosphate [cytosol]. L-aspartate transport via ABC system (periplasm) (EC 3.6.3.21), encoded by (HDIOOA_03884 and HDIOOA_03885 and HDIOOA_04789) or (HDIOOA_02913 and HDIOOA_02914 and HDIOOA_02915 and HDIOOA_02916) or (HDIOOA_03884 and HDIOOA_03885 and HDIOOA_03886 and HDIOOA_04789).
- L-Aspartate [periplasm] ⇌ L-Aspartate [cytosol]. L-aspartate uptake via facillitated diffusion, no gene assigned.
- L-Aspartate [periplasm] + 2 H+ [periplasm] → L-Aspartate [cytosol] + 2 H+ [cytosol]. Aspartate transport via proton symport (2 H) (periplasm), encoded by HDIOOA_04181.
- ATP [cytosol] + H2O [cytosol] + Bicarbonate [periplasm] → ADP [cytosol] + H+ [cytosol] + Bicarbonate [cytosol] + Phosphate [cytosol]. Bicarbonate transport via ABC system (periplasm), encoded by HDIOOA_01215 and HDIOOA_02777.
- ATP [cytosol] + Butanesulfonate [periplasm] + H2O [cytosol] → ADP [cytosol] + Butanesulfonate [cytosol] + H+ [cytosol] + Phosphate [cytosol]. Butanesulfonate transport via ABC system (periplasm), encoded by HDIOOA_00680 or HDIOOA_00726 or HDIOOA_03474 or (HDIOOA_00681 and HDIOOA_01610) or (HDIOOA_00681 and HDIOOA_03474) or (HDIOOA_00723 and HDIOOA_00726) or (HDIOOA_00723 and HDIOOA_00727) or (HDIOOA_04286 and HDIOOA_04287) or (HDIOOA_00723 and HDIOOA_00726 and HDIOOA_03475).
- Butyrate (n-C4:0) [periplasm] + H+ [periplasm] → Butyrate (n-C4:0) [cytosol] + H+ [cytosol]. Butyrate transport via proton symport, reversible (periplasm), encoded by HDIOOA_00936.
- Butyrate (n-C4:0) [periplasm] + Sodium [periplasm] → Butyrate (n-C4:0) [cytosol] + Sodium [cytosol]. Butyrate transport via sodium symport (periplasm), encoded by HDIOOA_00936.
- Benzoate [periplasm] + 2 H+ [periplasm] → Benzoate [cytosol] + 2 H+ [cytosol]. Benzoate transport in via proton symport  2H, encoded by HDIOOA_04181.
- ATP [cytosol] + Calcium [periplasm] + H2O [cytosol] → ADP [cytosol] + Calcium [cytosol] + H+ [cytosol] + Phosphate [cytosol]. Calcium transport via ABC system (periplasm) (EC 3.6.3.8), no gene assigned.
- Cadmium [cytosol] + H+ [periplasm] + Potassium [periplasm] → Cadmium [periplasm] + H+ [cytosol] + Potassium [cytosol]. Cadmium (Cd+2) transport out via proton antiport (periplasm), encoded by HDIOOA_03299 and HDIOOA_04806.
- ATP [cytosol] + Cys Gly [periplasm] + H2O [cytosol] → ADP [cytosol] + Cys Gly [cytosol] + H+ [cytosol] + Phosphate [cytosol]. L-Cysteinylglycine (Cys-Gly) transport via ABC system (periplasm), encoded by (HDIOOA_00053 and HDIOOA_00054 and HDIOOA_00055 and HDIOOA_00056) or (HDIOOA_00054 and HDIOOA_00055 and HDIOOA_00056 and HDIOOA_00057) or (HDIOOA_00053 and HDIOOA_00054 and HDIOOA_00055 and HDIOOA_00056 and HDIOOA_00057).
- Trans-Cinnamate [cytosol] ⇌ Trans-Cinnamate [periplasm]. Cinnamic acid transport  diffusion  periplasm, no gene assigned.
- Citrate [periplasm] + Sodium [periplasm] → Citrate [cytosol] + Sodium [cytosol]. Citrate transport via sodium symport  periplasm, encoded by HDIOOA_01777 and HDIOOA_04794.
- Citrate [periplasm] → Citrate [cytosol]. Citrate transport periplasm, encoded by HDIOOA_01777 and HDIOOA_04794.
- Chloramphenicol [periplasm] → Chloramphenicol [cytosol]. Chloramphenicol transport via diffusion  periplasm to cytosol, no gene assigned.
- CO2 [periplasm] ⇌ CO2 [cytosol]. CO2 transporter via diffusion (periplasm), spontaneous (no gene).
- Co2+ [cytosol] + H+ [periplasm] + Potassium [periplasm] → Co2+ [periplasm] + H+ [cytosol] + Potassium [cytosol]. Cobalt transport out via proton antiporter (periplasm), encoded by HDIOOA_03299 and HDIOOA_04806.
- Coniferol [periplasm] ⇌ Coniferol [cytosol]. Conyferyl alcohol transport via diffusion   periplasm, no gene assigned.
- ATP [cytosol] + L-Carnitine [periplasm] + H2O [cytosol] → ADP [cytosol] + L-Carnitine [cytosol] + H+ [cytosol] + Phosphate [cytosol]. L-carnitine transport via ABC system (periplasm), encoded by HDIOOA_03998 or HDIOOA_04066 or (HDIOOA_02316 and HDIOOA_02317).
- L-Carnitine [periplasm] + H+ [periplasm] → L-Carnitine [cytosol] + H+ [cytosol]. L-carnitine outward transport (H+ antiport), encoded by HDIOOA_02505.
- Creatinine [periplasm] + H+ [periplasm] → Creatinine [cytosol] + H+ [cytosol]. Cretinine transport via proton symport  reversible  periplasm, no gene assigned.
- ATP [cytosol] + Crotonobetaine [periplasm] + H2O [cytosol] → ADP [cytosol] + Crotonobetaine [cytosol] + H+ [cytosol] + Phosphate [cytosol]. Crotonobetaine transport via ABC system (periplasm), encoded by HDIOOA_02316 and HDIOOA_02317.
- Crotonobetaine [periplasm] + H+ [periplasm] ⇌ Crotonobetaine [cytosol] + H+ [cytosol]. Cronobetaine outward transport (H+ antiport), encoded by HDIOOA_02505.
- Hydrogen cyanide [periplasm] + H+ [periplasm] → Hydrogen cyanide [cytosol] + H+ [cytosol]. Cyanate transport via proton symport  periplasm, no gene assigned.
- Cyanate [periplasm] + H+ [periplasm] → Cyanate [cytosol] + H+ [cytosol]. Cyanate transport via proton symport (periplasm), no gene assigned.
- Carbon monoxide [periplasm] ⇌ Carbon monoxide [cytosol]. Co transport via diffusion (periplasm to cytosol), spontaneous (no gene).
- D-Alanine [periplasm] + ATP [cytosol] + H2O [cytosol] → ADP [cytosol] + D-Alanine [cytosol] + H+ [cytosol] + Phosphate [cytosol]. D-alanine transport via ABC peptide transporter, encoded by HDIOOA_00638 and HDIOOA_01712 and HDIOOA_01713 and HDIOOA_02285 and HDIOOA_03598.
- H+ [periplasm] + D Tyrosine [periplasm] → H+ [cytosol] + D Tyrosine [cytosol]. D tyrosine reversible transport via proton symport  periplasm, no gene assigned.
- 1-deoxy-D-xylulose [periplasm] + H+ [periplasm] → 1-deoxy-D-xylulose [cytosol] + H+ [cytosol]. 1-deoxy-d-xyluose transport, no gene assigned.
- Ethanolamine [periplasm] + H+ [periplasm] → Ethanolamine [cytosol] + H+ [cytosol]. Ethanolamine transport in via proton symport, encoded by HDIOOA_03232.
- ATP [cytosol] + Ethanesulfonate [periplasm] + H2O [cytosol] → ADP [cytosol] + Ethanesulfonate [cytosol] + H+ [cytosol] + Phosphate [cytosol]. Ethanesulfonate transport via ABC system (periplasm), encoded by HDIOOA_00680 or HDIOOA_00726 or (HDIOOA_00681 and HDIOOA_01610) or (HDIOOA_00723 and HDIOOA_00726) or (HDIOOA_00723 and HDIOOA_00727) or (HDIOOA_00723 and HDIOOA_00726 and HDIOOA_03475).
- Ethanol [periplasm] ⇌ Ethanol [cytosol]. Ethanol reversible transport via diffusion (periplasm), spontaneous (no gene).
- ATP [cytosol] + CoA [cytosol] + H+ [periplasm] + Pentanoate [periplasm] → AMP [cytosol] + H+ [cytosol] + Diphosphate [cytosol] + Pentanoyl-CoA [cytosol]. Fatty-acid--CoA ligase (pentanoate / valerate transport via vectoral Co-A coupling), encoded by HDIOOA_02354 or HDIOOA_03432 or HDIOOA_04386.
- Formaldehyde [periplasm] ⇌ Formaldehyde [cytosol]. Formaldehyde transport via diffusion (periplasm), spontaneous (no gene).
- Iron (Fe3+) [periplasm] + GTP [cytosol] + H2O [cytosol] → Iron (Fe3+) [cytosol] + GDP [cytosol] + H+ [cytosol] + Phosphate [cytosol]. Iron (III) transport via ABC system (GTP) (periplasm), encoded by HDIOOA_00260.
- ATP [cytosol] + Enterochelin [cytosol] + H2O [cytosol] → ADP [cytosol] + Enterochelin [periplasm] + H+ [cytosol] + Phosphate [cytosol]. Enterochelin transport2 via ABC system periplasm, encoded by HDIOOA_02366.
- Enterochelin [cytosol] + H+ [periplasm] → Enterochelin [periplasm] + H+ [cytosol]. Enterochelin transport (secretion), encoded by HDIOOA_01397.
- D-Fructose [periplasm] + Phosphoenolpyruvate [cytosol] → D-Fructose 6-phosphate [cytosol] + Pyruvate [cytosol]. Fructose transport via PEP:Pyr PTS (f6p generating) (periplasm), encoded by HDIOOA_02770 or (HDIOOA_02769 and HDIOOA_02770).
- Fumarate [periplasm] ⇌ Fumarate [cytosol]. Fumarate transport via diffusion in (periplasm), no gene assigned.
- Fumarate [periplasm] + 2 H+ [periplasm] → Fumarate [cytosol] + 2 H+ [cytosol]. Fumarate transport via proton symport (2 H) (periplasm), encoded by HDIOOA_04181.
- ATP [cytosol] + Sn-Glycero-3-phosphocholine [periplasm] + H2O [cytosol] → ADP [cytosol] + Sn-Glycero-3-phosphocholine [cytosol] + H+ [cytosol] + Phosphate [cytosol]. Sn-glycerol-3-phosphocholine transport via ABC system (periplasm), encoded by (HDIOOA_01459 and HDIOOA_01930 and HDIOOA_01931 and HDIOOA_01932) or (HDIOOA_01930 and HDIOOA_01931 and HDIOOA_01932 and HDIOOA_01933).
- ATP [cytosol] + Sn-Glycero-3-phosphoethanolamine [periplasm] + H2O [cytosol] → ADP [cytosol] + Sn-Glycero-3-phosphoethanolamine [cytosol] + H+ [cytosol] + Phosphate [cytosol]. Sn-glycerol-3-phosphoethanolamine transport via ABC system (periplasm), encoded by (HDIOOA_01459 and HDIOOA_01930 and HDIOOA_01931 and HDIOOA_01932) or (HDIOOA_01930 and HDIOOA_01931 and HDIOOA_01932 and HDIOOA_01933).
- ATP [cytosol] + Glycerophosphoglycerol [periplasm] + H2O [cytosol] → ADP [cytosol] + Glycerophosphoglycerol [cytosol] + H+ [cytosol] + Phosphate [cytosol]. Sn-glycerol-3-phosphoglycerol transport via ABC system (periplasm), encoded by (HDIOOA_01459 and HDIOOA_01930 and HDIOOA_01931 and HDIOOA_01932) or (HDIOOA_01930 and HDIOOA_01931 and HDIOOA_01932 and HDIOOA_01933).
- ATP [cytosol] + Sn-Glycero-3-phospho-1-inositol [periplasm] + H2O [cytosol] → ADP [cytosol] + Sn-Glycero-3-phospho-1-inositol [cytosol] + H+ [cytosol] + Phosphate [cytosol]. Sn-glycerol-3-phosphoethanolamine transport via ABC system (periplasm), encoded by (HDIOOA_01459 and HDIOOA_01930 and HDIOOA_01931 and HDIOOA_01932) or (HDIOOA_01930 and HDIOOA_01931 and HDIOOA_01932 and HDIOOA_01933).
- ATP [cytosol] + Glycerophosphoserine [periplasm] + H2O [cytosol] → ADP [cytosol] + Glycerophosphoserine [cytosol] + H+ [cytosol] + Phosphate [cytosol]. Sn-glycerol-3-phosphoserine transport via ABC system (periplasm), encoded by (HDIOOA_01459 and HDIOOA_01930 and HDIOOA_01931 and HDIOOA_01932) or (HDIOOA_01930 and HDIOOA_01931 and HDIOOA_01932 and HDIOOA_01933).
- L-Galactonate [periplasm] + H+ [periplasm] → L-Galactonate [cytosol] + H+ [cytosol]. L-galactonate transport via proton symport (periplasm), encoded by HDIOOA_00034 or HDIOOA_02771.
- D-Galacturonate [periplasm] + H+ [periplasm] → D-Galacturonate [cytosol] + H+ [cytosol]. D-galacturonate transport via proton symport, reversible (periplasm), encoded by HDIOOA_03489 or (HDIOOA_01025 and HDIOOA_01027).
- ATP [cytosol] + D-Galactose [periplasm] + H2O [cytosol] → ADP [cytosol] + D-Galactose [cytosol] + H+ [cytosol] + Phosphate [cytosol]. D-galactose transport via ABC system (periplasm) (EC 3.6.3.17), encoded by HDIOOA_02590 or HDIOOA_04330 or (HDIOOA_03461 and HDIOOA_03466 and HDIOOA_03467) or (HDIOOA_03465 and HDIOOA_03466 and HDIOOA_03467) or (HDIOOA_03461 and HDIOOA_03465 and HDIOOA_03466 and HDIOOA_03467).
- D-Glucuronate [periplasm] + H+ [periplasm] → D-Glucuronate [cytosol] + H+ [cytosol]. D-glucuronate transport via proton symport, reversible (periplasm), encoded by HDIOOA_03489 or (HDIOOA_01025 and HDIOOA_01027).
- ATP [cytosol] + D-Glucose [periplasm] + H2O [cytosol] → ADP [cytosol] + D-Glucose [cytosol] + H+ [cytosol] + Phosphate [cytosol]. D-glucose transport via ABC system (periplasm) (EC 3.6.3.17), encoded by HDIOOA_01459 or HDIOOA_02590 or HDIOOA_04330.
- D-Glucose [periplasm] + Phosphoenolpyruvate [cytosol] → D-Glucose 6-phosphate [cytosol] + Pyruvate [cytosol]. D-glucose transport via PEP:Pyr PTS (periplasm), encoded by HDIOOA_02769 or HDIOOA_02770 or (HDIOOA_02769 and HDIOOA_02770).
- ATP [cytosol] + L-Glutamine [periplasm] + H2O [cytosol] → ADP [cytosol] + L-Glutamine [cytosol] + H+ [cytosol] + Phosphate [cytosol]. L-glutamine transport via ABC system (periplasm) (EC 3.6.3.21), encoded by (HDIOOA_03797 and HDIOOA_04017) or (HDIOOA_03797 and HDIOOA_03798 and HDIOOA_04016) or (HDIOOA_03798 and HDIOOA_04016 and HDIOOA_04018).
- 4-Aminobutanoate [cytosol] + L-Glutamate [periplasm] ⇌ 4-Aminobutanoate [periplasm] + L-Glutamate [cytosol]. 4-aminobutyrate/glutamate antiport (periplasm), no gene assigned.
- ATP [cytosol] + L-Glutamate [periplasm] + H2O [cytosol] → ADP [cytosol] + L-Glutamate [cytosol] + H+ [cytosol] + Phosphate [cytosol]. L-glutamate transport via ABC system (periplasm) (EC 3.6.3.21), encoded by (HDIOOA_03884 and HDIOOA_03885 and HDIOOA_04789) or (HDIOOA_02913 and HDIOOA_02914 and HDIOOA_02915 and HDIOOA_02916) or (HDIOOA_03884 and HDIOOA_03885 and HDIOOA_03886 and HDIOOA_04789).
- L-Glutamate [periplasm] + H+ [periplasm] → L-Glutamate [cytosol] + H+ [cytosol]. L-glutamate transport via proton symport, reversible (periplasm), encoded by HDIOOA_04524 and HDIOOA_04525.
- L-Glutamate [periplasm] + Sodium [periplasm] → L-Glutamate [cytosol] + Sodium [cytosol]. Na+/glutamate symport (periplasm), encoded by HDIOOA_04524 and HDIOOA_04525.
- D-Glyceraldehyde [periplasm] ⇌ D-Glyceraldehyde [cytosol]. Glyceraldehyde facilitated diffusion (periplasm), encoded by HDIOOA_00845.
- ATP [cytosol] + Glycerol 2-phosphate [periplasm] + H2O [cytosol] → ADP [cytosol] + Glycerol 2-phosphate [cytosol] + H+ [cytosol] + Phosphate [cytosol]. Sn-Glycerol 2-phosphate transport via ABC system (periplasm), encoded by HDIOOA_01930 and HDIOOA_01931 and HDIOOA_01932 and HDIOOA_01933.
- ATP [cytosol] + Glycerol 3-phosphate [periplasm] + H2O [cytosol] → ADP [cytosol] + Glycerol 3-phosphate [cytosol] + H+ [cytosol] + Phosphate [cytosol]. Sn-Glycerol 3-phosphate transport via ABC system (periplasm) (EC 3.6.3.20), encoded by (HDIOOA_01459 and HDIOOA_01930 and HDIOOA_01931 and HDIOOA_01932) or (HDIOOA_01930 and HDIOOA_01931 and HDIOOA_01932 and HDIOOA_01933).
- Glycerol [cytosol] ⇌ Glycerol [periplasm]. Glycerol transport via channel (periplasm), encoded by HDIOOA_00845 (can also be spontaneous).
- Guanosine [cytosol] + H+ [periplasm] → Guanosine [periplasm] + H+ [cytosol]. Guanosine transport out via proton antiport (periplasm), encoded by HDIOOA_02033.
- H2O [periplasm] ⇌ H2O [cytosol]. H2O transport via diffusion (periplasm), spontaneous (no gene).
- Hydrogen [periplasm] ⇌ Hydrogen [cytosol]. Hydrogen transport diffusion (periplasm), encoded by HDIOOA_01872 (can also be spontaneous).
- 3 Hydroxy 4 acetylthiobutanoic acid [periplasm] ⇌ 3 Hydroxy 4 acetylthiobutanoic acid [cytosol]. S 3 Hydroxyacetylthio acid transport diffusion C40   periplasm, no gene assigned.
- 3-hydroxycinnamic acid [periplasm] + H+ [periplasm] → 3-hydroxycinnamic acid [cytosol] + H+ [cytosol]. 3-hydroxycinnamic acid transport via proton symport, reversible (periplasm), encoded by HDIOOA_02771.
- Mercury charged 2 [periplasm] → Mercury charged 2 [cytosol]. Mercury  Hg2  transport via diffusion  periplasm to cytoplasm, no gene assigned.
- ATP [cytosol] + H2O [cytosol] + L-Histidine [periplasm] → ADP [cytosol] + H+ [cytosol] + L-Histidine [cytosol] + Phosphate [cytosol]. L-histidine transport via ABC system (periplasm) (EC 3.6.3.21), encoded by HDIOOA_01429 or (HDIOOA_04661 and HDIOOA_04662 and HDIOOA_04714) or (HDIOOA_02913 and HDIOOA_02914 and HDIOOA_02915 and HDIOOA_02916).
- ATP [cytosol] + H2O [cytosol] + Potassium [periplasm] → ADP [cytosol] + H+ [periplasm] + Potassium [cytosol] + Phosphate [cytosol]. H+/K+ gastric/non-gastric P-ATPase and ABC ATPase (periplasm) (EC 3.6.3.10, 3.6.3.12), encoded by HDIOOA_03610.
- H+ [periplasm] + L-Homoserine [cytosol] → H+ [cytosol] + L-Homoserine [periplasm]. L-homoserineserine efflux via proton symport, encoded by HDIOOA_00191 or HDIOOA_00346 or HDIOOA_03175.
- 3-(3-hydroxy-phenyl)propionate [periplasm] + H+ [periplasm] → 3-(3-hydroxy-phenyl)propionate [cytosol] + H+ [cytosol]. 3-(3-hydroxyphenyl)propionate transport via proton symport, reversible (periplasm), encoded by HDIOOA_02771.
- Isocitrate [periplasm] + Sodium [periplasm] → Isocitrate [cytosol] + Sodium [cytosol]. Citrate transport via sodium symport  periplasm, encoded by HDIOOA_01777 and HDIOOA_04794.
- Isocitrate [periplasm] → Isocitrate [cytosol]. Isocitrate transport periplasm, encoded by HDIOOA_01777 and HDIOOA_04794.
- ATP [cytosol] + H2O [cytosol] + L-Isoleucine [periplasm] → ADP [cytosol] + H+ [cytosol] + L-Isoleucine [cytosol] + Phosphate [cytosol]. L-isoleucine transport via ABC system (periplasm), encoded by (HDIOOA_01711 and HDIOOA_03870 and HDIOOA_04660 and HDIOOA_04662) or (HDIOOA_02913 and HDIOOA_02914 and HDIOOA_02915 and HDIOOA_02916) or (HDIOOA_00638 and HDIOOA_01710 and HDIOOA_01711 and HDIOOA_01712 and HDIOOA_01713) or (HDIOOA_00638 and HDIOOA_01712 and HDIOOA_01713 and HDIOOA_02285 and HDIOOA_03598) or (HDIOOA_01710 and HDIOOA_01711 and HDIOOA_03874 and HDIOOA_04658 and HDIOOA_04659) or (HDIOOA_01711 and HDIOOA_02959 and HDIOOA_03870 and HDIOOA_04660 and HDIOOA_04662) or (HDIOOA_01711 and HDIOOA_02959 and HDIOOA_04660 and HDIOOA_04662 and HDIOOA_04722) or (HDIOOA_01711 and HDIOOA_03597 and HDIOOA_03870 and HDIOOA_04660 and HDIOOA_04662) or (HDIOOA_01711 and HDIOOA_03597 and HDIOOA_04658 and HDIOOA_04660 and HDIOOA_04662).
- H+ [periplasm] + Indole [periplasm] → H+ [cytosol] + Indole [cytosol]. Indole transport via proton symport, irreversible (periplasm), encoded by HDIOOA_04817 or (HDIOOA_04440 and HDIOOA_04817) or (HDIOOA_04817 and HDIOOA_04818) or (HDIOOA_04440 and HDIOOA_04817 and HDIOOA_04818).
- H+ [periplasm] + Inosine [cytosol] → H+ [cytosol] + Inosine [periplasm]. Inosine transport out via proton antiport (perisplasm), encoded by HDIOOA_02033.
- ATP [cytosol] + H2O [cytosol] + Isethionic acid [periplasm] → ADP [cytosol] + H+ [cytosol] + Isethionic acid [cytosol] + Phosphate [cytosol]. Isethionate transport via ABC system (periplasm), encoded by HDIOOA_00680 or HDIOOA_00726 or HDIOOA_03474 or (HDIOOA_00681 and HDIOOA_01610) or (HDIOOA_00681 and HDIOOA_03474) or (HDIOOA_00723 and HDIOOA_00726) or (HDIOOA_00723 and HDIOOA_00727) or (HDIOOA_04286 and HDIOOA_04287) or (HDIOOA_00723 and HDIOOA_00726 and HDIOOA_03475).
- ATP [cytosol] + H2O [cytosol] + KDO(2)-lipid IV(A) [cytosol] → ADP [cytosol] + H+ [cytosol] + KDO(2)-lipid IV(A) [periplasm] + Phosphate [cytosol]. KDO(2)-lipid IV A transport via ABC system (periplasm), encoded by HDIOOA_00450 or HDIOOA_04282.
- H+ [periplasm] + Lactose [cytosol] → H+ [cytosol] + Lactose [periplasm]. Lactose transport via proton aniport (periplasm), encoded by HDIOOA_04887.
- L-Cysteate [periplasm] + ATP [cytosol] + H2O [cytosol] → L-Cysteate [cytosol] + ADP [cytosol] + H+ [cytosol] + Phosphate [cytosol]. L-cysteate transport via ABC system (periplasm), encoded by HDIOOA_00680.
- 2 H+ [periplasm] + D-Malate [periplasm] → 2 H+ [cytosol] + D-Malate [cytosol]. D-Malate transport via proton symport (2 H) (periplasm), encoded by HDIOOA_04181.
- ATP [cytosol] + H2O [cytosol] + Maltohexaose [periplasm] → ADP [cytosol] + H+ [cytosol] + Maltohexaose [cytosol] + Phosphate [cytosol]. Maltohexaose transport via ABC system (periplasm), encoded by HDIOOA_02046 or HDIOOA_03680 or (HDIOOA_02049 and HDIOOA_03680).
- ATP [cytosol] + H2O [cytosol] + Maltose [periplasm] → ADP [cytosol] + H+ [cytosol] + Maltose [cytosol] + Phosphate [cytosol]. Maltose transport via ABC system (periplasm) (EC 3.6.3.19), encoded by HDIOOA_02046 or HDIOOA_03680 or (HDIOOA_02049 and HDIOOA_03680).
- 2 H+ [periplasm] + L-Malate [periplasm] → 2 H+ [cytosol] + L-Malate [cytosol]. Malate transport via proton symport (2 H) (periplasm), encoded by HDIOOA_04181.
- D-Mannose [periplasm] + Phosphoenolpyruvate [cytosol] → D-Mannose 6-phosphate [cytosol] + Pyruvate [cytosol]. D-mannose transport via PEP:Pyr PTS (periplasm), encoded by HDIOOA_02770 or (HDIOOA_02769 and HDIOOA_02770).
- Methanol [periplasm] ⇌ Methanol [cytosol]. Methanol reversible transport via diffusion (periplasm), spontaneous (no gene).
- H+ [periplasm] + Magnesium [periplasm] → H+ [cytosol] + Magnesium [cytosol]. Magnesium transport in via proton symport (periplasm), encoded by HDIOOA_02823.
- ATP [cytosol] + H2O [cytosol] + Methanesulfonate [periplasm] → ADP [cytosol] + H+ [cytosol] + Methanesulfonate [cytosol] + Phosphate [cytosol]. Methanesulfonate transport via ABC system (periplasm), encoded by HDIOOA_00680 or HDIOOA_00726 or (HDIOOA_00681 and HDIOOA_01610) or (HDIOOA_00723 and HDIOOA_00726) or (HDIOOA_00723 and HDIOOA_00727) or (HDIOOA_00723 and HDIOOA_00726 and HDIOOA_03475).
- M-Xylene [periplasm] ⇌ M-Xylene [cytosol]. Passive diffusion, no gene assigned.
- H+ [periplasm] + Potassium [periplasm] + Nickel [cytosol] → H+ [cytosol] + Potassium [cytosol] + Nickel [periplasm]. Nickel transport out via antiport (periplasm), encoded by HDIOOA_03299 and HDIOOA_04806.
- ATP [cytosol] + H2O [cytosol] + Nitrate [periplasm] → ADP [cytosol] + H+ [cytosol] + Nitrate [cytosol] + Phosphate [cytosol]. Nitrate transport via ABC system (periplasm) (EC 3.6.3.26), encoded by HDIOOA_04004 or (HDIOOA_01213 and HDIOOA_01214 and HDIOOA_01215) or (HDIOOA_01213 and HDIOOA_01215 and HDIOOA_04005) or (HDIOOA_01214 and HDIOOA_01215 and HDIOOA_04006) or (HDIOOA_01215 and HDIOOA_04005 and HDIOOA_04006) or (HDIOOA_01213 and HDIOOA_01214 and HDIOOA_01215 and HDIOOA_04004) or (HDIOOA_01213 and HDIOOA_01215 and HDIOOA_04004 and HDIOOA_04005) or (HDIOOA_01214 and HDIOOA_01215 and HDIOOA_04004 and HDIOOA_04006) or (HDIOOA_01215 and HDIOOA_04004 and HDIOOA_04005 and HDIOOA_04006).

Subsystem: Transport, Inner Membrane